Methionine Metabolism in an organism or community that the file does not name
Subsystem of SRR9274929.asm1 (Gibbons-Lab/2021_microbiome_course_data), a genome-scale metabolic model of an organism or community that the file does not name. It holds 28 reactions and 21 genes.
The model file names no subsystems; reactions are grouped by the subsystem or pathway that their identifiers have in BiGG, VMH, KEGG or MetaCyc, so a group may be only a fragment of its pathway.

1. Acireductone dioxygenase, EC 1.13.11.54
   1,2-Dihydroxy-5-(methylthio)pent-1-en-3-one + O2 → 4-Methylthio-2-oxobutanoate + Formate + H+  (cytosol)

2. Methionine transaminase, EC 2.6.1.5, 2.6.1.57
   4-Methylthio-2-oxobutanoate + L-Glutamate ⇌ 2-Oxoglutarate + H+ + L-Methionine  (cytosol)
   Genes: k141_917_5

3. Methionine adenosyltransferase, EC 2.5.1.6
   ATP + H2O + L-Methionine → S-Adenosyl-L-methionine + Phosphate + Diphosphate  (cytosol)
   Genes: k141_1634_2 or k141_2369_1

4. Cytosine 5 methyltransferase, EC 2.1.1.37
   S-Adenosyl-L-methionine + Cytosine ⇌ 5-Methylcytosine + S-Adenosyl-L-homocysteine + H+  (cytosol)

5. S-adenosylhomocysteine nucleosidase, EC 3.2.2.9
   S-Adenosyl-L-homocysteine + H2O → Adenine + S-Ribosyl-L-homocysteine  (cytosol)
   Genes: k141_1038_3 or k141_1209_3

6. S-ribosylhomocysteine cleavage enzyme, EC 4.4.1.21
   S-Ribosyl-L-homocysteine → 4,5-dihydroxy-2,3-pentanedione + L-Homocysteine  (cytosol)
   Genes: k141_1038_7

7. Adenosylhomocysteinase, EC 3.3.1.1
   S-Adenosyl-L-homocysteine + H2O ⇌ Adenosine + L-Homocysteine  (cytosol)
   Genes: k141_1209_3 or k141_594_34

8. Cystathionine beta synthase, EC 4.2.1.22
   L-Homocysteine + L-Serine → L-Cystathionine + H2O  (cytosol)
   Genes: k141_1038_11

9. Cystathionine g lyase, EC 4.4.1.1
   L-Cystathionine + H2O → 2-Oxobutanoate + L-Cysteine + Ammonium  (cytosol)
   Genes: k141_1038_10 or k141_2522_52

10. Metb1 (rev), EC 2.5.1.48
   O Acetyl L homoserine + L-Cysteine ⇌ Acetate + L-Cystathionine + H+  (cytosol)
   Genes: k141_2522_52

11. HCYSS2
   Acetate + H+ + L-Homocysteine + Sulfite + Oxidized thioredoxin → O Acetyl L homoserine + Reduced thioredoxin + Thiosulfate  (cytosol)
   Genes: k141_2406_26

12. O acetylhomoserine  thiol  lyase, EC 2.5.1.49
   O Acetyl L homoserine + Methanethiol → Acetate + H+ + L-Methionine  (cytosol)
   Genes: k141_2406_26 or (k141_2392_2 and k141_2406_26)

13. Methionine g lyase, EC 4.4.1.11
   H2O + L-Methionine → 2-Oxobutanoate + Methanethiol + Ammonium  (cytosol)
   Genes: k141_1038_10 or k141_2175_3 or k141_2522_52

14. MS_1
   L-Homocysteine + 5 Methyltetrahydropteroyltri L glutamate C25H36N8O12 ⇌ Tetrahydropteroyltri L glutamate C24H34N8O12 + L-Methionine  (cytosol)
   Genes: k141_2481_8

15. O acetylhomoserine  thiol  lyase, EC 2.5.1.49
   O Acetyl L homoserine + Hydrogen sulfide → Acetate + H+ + L-Homocysteine  (cytosol)
   Genes: k141_1038_10 or k141_2406_26 or k141_2522_52

16. Homocysteine S-methyltransferase, EC 2.1.1.10
   S-Adenosyl-L-methionine + L-Homocysteine → S-Adenosyl-L-homocysteine + H+ + L-Methionine  (cytosol)
   Genes: k141_742_14

17. Homocysteine Methyltransferase, EC 2.1.1.10
   L-Homocysteine + S-Methyl-L-methionine → H+ + 2 L-Methionine  (cytosol)

18. Methionine synthase, EC 2.1.1.13
   5-Methyltetrahydrofolate + L-Homocysteine → H+ + L-Methionine + 5,6,7,8-Tetrahydrofolate  (cytosol)
   Genes: k141_1006_6

19. 5 methyltetrahydropteroyltriglutamate homocysteine S methyltransferase, EC 2.1.1.14
   L-Homocysteine + 5 Methyltetrahydropteroyltri L glutamate C25H36N8O12 → Tetrahydropteroyltri L glutamate C24H34N8O12 + L-Methionine  (cytosol)
   Genes: k141_1006_6

20. O succinylhomoserine lyase  H2S, EC 2.5.1.-, 2.5.1.48
   Hydrogen sulfide + O-Succinyl-L-homoserine ⇌ L-Homocysteine + Succinate + H+  (cytosol)
   Genes: k141_1038_10 or k141_2522_52

21. O-succinylhomoserine lyase (H2S), EC 2.5.1.-, 2.5.1.48
   Hydrogen sulfide + O-Succinyl-L-homoserine ⇌ H+ + L-Homocysteine + Succinate  (cytosol)
   Genes: k141_2406_26 or k141_2522_52

22. L-methionine-S-oxide reductase, EC 1.8.4.13, 1.8.4.14
   L-Methionine Sulfoxide + Reduced thioredoxin → H2O + L-Methionine + Oxidized thioredoxin  (cytosol)
   Genes: k141_1195_55 or k141_2130_1 or (k141_1195_55 and k141_2130_1)

23. L-methionine-R-sulfoxide reductase, EC 1.8.4.14
   L-methionine-R-sulfoxide + Reduced thioredoxin → H2O + L-Methionine + Oxidized thioredoxin  (cytosol)
   Genes: k141_1195_55 or k141_2130_1 or (k141_1195_55 and k141_2130_1)

24. Cystathionine b-lyase, EC 4.4.1.8
   L-Cystathionine + H2O → L-Homocysteine + Ammonium + Pyruvate  (cytosol)
   Genes: k141_1327_10 or k141_2522_52 or k141_692_33

25. O-succinylhomoserine lyase (L-cysteine), EC 2.5.1.48
   L-Cysteine + O-Succinyl-L-homoserine → L-Cystathionine + H+ + Succinate  (cytosol)
   Genes: k141_1038_10 or k141_2406_26 or k141_2522_52

26. Homoserine O trans acetylase, EC 2.3.1.31
   Acetyl-CoA + L-Homoserine → O Acetyl L homoserine + CoA  (cytosol)
   Genes: k141_1811_118 or k141_2406_26

27. Homoserine O-succinyltransferase, EC 2.3.1.46
   L-Homoserine + Succinyl-CoA → CoA + O-Succinyl-L-homoserine  (cytosol)
   Genes: k141_1811_118

28. O succinylhomoserine lyase  elimination   reversible, EC 2.5.1.48, 4.2.99.9
   H2O + O-Succinyl-L-homoserine → 2-Oxobutanoate + H+ + Ammonium + Succinate  (cytosol)
   Genes: k141_1038_10 or k141_2522_52